# Phosphatidylcholine Biosynthesis PC(18:3(9Z,12Z,15Z)/20:3(5Z,8Z,11Z)) (SMP0080680, PW081696)

Organism: Bos taurus
Category: Metabolite Pathway / Metabolic
Propagated by homology from SMP0014520

## Summary
Phosphatidylcholines (PC) are a class of phospholipids that incorporate a phosphocholine headgroup into a diacylglycerol backbone. They are the most abundant phospholipid in eukaryotic cell membranes and has both structural and signalling roles. In eukaryotes, there exist two phosphatidylcholine biosynthesis pathways: the Kennedy pathway and the methylation pathway. The Kennedy pathway begins with the direct phosphorylation of free choline into phosphocholine followed by conversion into CDP-choline and subsequently phosphatidylcholine. It is the major synthesis route in animals. The methylation pathway involves the 3 successive methylations of phosphatidylethanolamine to form phosphatidylcholine. The first reaction of the Kennedy pathway involves the cytosol-localized enzyme choline/ethanolamine kinase catalyzing the conversion of choline into phosphocholine. Second, choline-phosphate cytidylyltransferase, localized to the endoplasmic reticulum membrane, catalyzes the conversion of phosphocholine to CDP-choline. Last, choline/ethanolaminephosphotransferase catalyzes phosphatidylcholine biosynthesis from CDP-choline. It requires either magnesium or manganese ions as cofactors. A parallel Kennedy pathway forms phosphatidylethanolamine from ethanolamine - the only difference being a different enzyme, ethanolamine-phosphate cytidylyltransferase, catalyzing the second step. Phosphatidylethanolamine is also synthesized from phosphatidylserine in the mitochondrial membrane by phosphatidylserine decarboxylase. Phosphatidylethanolamine funnels into the methylation pathway in which phosphatidylethanolamine N-methyltransferase (PEMT) then catalyzes three sequential N-methylation steps to convert phosphatidylethanolamine to phosphatidylcholine. PEMT uses S-adenosyl-L-methionine as a methyl donor.

## Proteins
Phosphatidylethanolamine N-methyltransferase (PEMT, Q7YRH6); Phosphatidylserine decarboxylase proenzyme, mitochondrial (PISD, Q58DH2); Ethanolamine-phosphate cytidylyltransferase (PCYT2, Q5EA75); Choline kinase alpha (CHKA, F1MI39); Ethanolaminephosphotransferase 1 (SELENOI, Q17QM4)

## Metabolites
Adenosine diphosphate; Adenosine triphosphate; CDP-Choline; CDP-Ethanolamine; Carbon dioxide; Choline; Cytidine monophosphate; Cytidine triphosphate; DG(18:3(9Z,12Z,15Z)/20:3(5Z,8Z,11Z)/0:0); Ethanolamine; Hydrogen Ion; O-Phosphoethanolamine; PC(18:3(9Z,12Z,15Z)/20:3(5Z,8Z,11Z)); PE(18:3(9Z,12Z,15Z)/20:3(5Z,8Z,11Z)); PE-NMe(18:3(9Z,12Z,15Z)/20:3(5Z,8Z,11Z)); PE-NMe2(18:3(9Z,12Z,15Z)/20:3(5Z,8Z,11Z)); PS(18:3(9Z,12Z,15Z)/20:3(5Z,8Z,11Z)); Phosphorylcholine; Pyrophosphate; S-Adenosylhomocysteine; S-Adenosylmethionine

## Reactions
1. PS(18:3(9Z,12Z,15Z)/20:3(5Z,8Z,11Z)) => PE(18:3(9Z,12Z,15Z)/20:3(5Z,8Z,11Z)) + Carbon dioxide; enzyme: Phosphatidylserine decarboxylase proenzyme, mitochondrial (PISD)
2. Transport: PE(18:3(9Z,12Z,15Z)/20:3(5Z,8Z,11Z)) [Endoplasmic Reticulum Membrane] => PE(18:3(9Z,12Z,15Z)/20:3(5Z,8Z,11Z)) [Mitochondrial membrane]
3. Transport: PE(18:3(9Z,12Z,15Z)/20:3(5Z,8Z,11Z)) [Mitochondrial Inner Membrane] => PE(18:3(9Z,12Z,15Z)/20:3(5Z,8Z,11Z)) [Mitochondrial membrane]
4. PE(18:3(9Z,12Z,15Z)/20:3(5Z,8Z,11Z)) + S-Adenosylmethionine => PE-NMe(18:3(9Z,12Z,15Z)/20:3(5Z,8Z,11Z)) + S-Adenosylhomocysteine; enzyme: Phosphatidylethanolamine N-methyltransferase (PEMT)
5. PE-NMe(18:3(9Z,12Z,15Z)/20:3(5Z,8Z,11Z)) + S-Adenosylmethionine => S-Adenosylhomocysteine + PE-NMe2(18:3(9Z,12Z,15Z)/20:3(5Z,8Z,11Z)); enzyme: Phosphatidylethanolamine N-methyltransferase (PEMT); EC 2.1.1.71
6. PE-NMe2(18:3(9Z,12Z,15Z)/20:3(5Z,8Z,11Z)) + S-Adenosylmethionine => S-Adenosylhomocysteine + PC(18:3(9Z,12Z,15Z)/20:3(5Z,8Z,11Z)); enzyme: Phosphatidylethanolamine N-methyltransferase (PEMT); EC 2.1.1.71
7. Transport: PC(18:3(9Z,12Z,15Z)/20:3(5Z,8Z,11Z)) [Endoplasmic Reticulum Membrane] => PC(18:3(9Z,12Z,15Z)/20:3(5Z,8Z,11Z)) [Mitochondrial membrane]
8. Ethanolamine + Adenosine triphosphate => Adenosine diphosphate + Hydrogen Ion + O-Phosphoethanolamine; enzyme: Choline kinase alpha (CHKA); EC 2.7.1.82
9. Cytidine triphosphate + O-Phosphoethanolamine => CDP-Ethanolamine + Pyrophosphate; enzyme: Ethanolamine-phosphate cytidylyltransferase (PCYT2); EC 2.7.7.14
10. CDP-Ethanolamine + DG(18:3(9Z,12Z,15Z)/20:3(5Z,8Z,11Z)/0:0) => Cytidine monophosphate + PE(18:3(9Z,12Z,15Z)/20:3(5Z,8Z,11Z)); enzyme: Ethanolaminephosphotransferase 1 (SELENOI)
11. Choline + Adenosine triphosphate => Adenosine diphosphate + Phosphorylcholine; enzyme: Choline kinase alpha (CHKA)
12. Cytidine triphosphate + Phosphorylcholine => CDP-Choline + Pyrophosphate; enzyme: Ethanolamine-phosphate cytidylyltransferase (PCYT2); EC 2.7.7.15
13. DG(18:3(9Z,12Z,15Z)/20:3(5Z,8Z,11Z)/0:0) + CDP-Choline => Cytidine monophosphate + PC(18:3(9Z,12Z,15Z)/20:3(5Z,8Z,11Z)) + Hydrogen Ion; enzyme: Ethanolaminephosphotransferase 1 (SELENOI)

## References
PMID 16305752, PMID 19393038, PMID 6859873